Pathway: Fatty acid degradation - Enterobacter hormaechei subsp. xiangfangensis 34399
KEGG pathway eclx00071
Organism: Enterobacter hormaechei subsp. xiangfangensis 34399 (Prokaryotes > Bacteria > Enterobacteria > Enterobacter)
Genes are placed on KEGG's reference pathway by orthology. The organism may not use every step.
Class: Metabolism > Lipid metabolism

## beta-Oxidation (module M00087, complete in this genome)
1. Palmitoyl-CoA => trans-Hexadec-2-enoyl-CoA. Palmitoyl-CoA + FAD <=> trans-Hexadec-2-enoyl-CoA + FADH2 (R01279, EC 1.3.99.-). Catalysed by acyl-CoA dehydrogenase: fadE (LI66_04320).
2. trans-Hexadec-2-enoyl-CoA <=> (S)-3-Hydroxyhexadecanoyl-CoA. (S)-3-Hydroxyhexadecanoyl-CoA <=> trans-Hexadec-2-enoyl-CoA + H2O (R04738, EC 4.2.1.17). Catalysed by enoyl-CoA hydratase: LI66_10270; 3-hydroxyacyl-CoA dehydrogenase / enoyl-CoA hydratase / 3-hydroxybutyryl-CoA epimerase: fadJ (LI66_15605); 3-hydroxyacyl-CoA dehydrogenase / enoyl-CoA hydratase / 3-hydroxybutyryl-CoA epimerase / enoyl-CoA isomerase: fadB (LI66_21800).
3. (S)-3-Hydroxyhexadecanoyl-CoA <=> 3-Oxopalmitoyl-CoA. (S)-3-Hydroxyhexadecanoyl-CoA + NAD+ <=> 3-Oxopalmitoyl-CoA + NADH + H+ (R04737, EC 1.1.1.35). Catalysed by 3-hydroxyacyl-CoA dehydrogenase / enoyl-CoA hydratase / 3-hydroxybutyryl-CoA epimerase: fadJ; 3-hydroxyacyl-CoA dehydrogenase / enoyl-CoA hydratase / 3-hydroxybutyryl-CoA epimerase / enoyl-CoA isomerase: fadB.
4. 3-Oxopalmitoyl-CoA <=> Tetradecanoyl-CoA + Acetyl-CoA. Tetradecanoyl-CoA + Acetyl-CoA <=> CoA + 3-Oxopalmitoyl-CoA (R03991, EC 2.3.1.16). Catalysed by acetyl-CoA acyltransferase: fadI (LI66_15610), fadA (LI66_21805).
5. Tetradecanoyl-CoA => trans-Tetradec-2-enoyl-CoA. Tetradecanoyl-CoA + FAD <=> trans-Tetradec-2-enoyl-CoA + FADH2 (R03990, EC 1.3.99.-). Catalysed by acyl-CoA dehydrogenase: fadE.
6. trans-Tetradec-2-enoyl-CoA <=> (S)-3-Hydroxytetradecanoyl-CoA. (S)-3-Hydroxytetradecanoyl-CoA <=> trans-Tetradec-2-enoyl-CoA + H2O (R04740, EC 4.2.1.17). Catalysed by enoyl-CoA hydratase: LI66_10270; 3-hydroxyacyl-CoA dehydrogenase / enoyl-CoA hydratase / 3-hydroxybutyryl-CoA epimerase: fadJ; 3-hydroxyacyl-CoA dehydrogenase / enoyl-CoA hydratase / 3-hydroxybutyryl-CoA epimerase / enoyl-CoA isomerase: fadB.
7. (S)-3-Hydroxytetradecanoyl-CoA <=> 3-Oxotetradecanoyl-CoA. (S)-3-Hydroxytetradecanoyl-CoA + NAD+ <=> 3-Oxotetradecanoyl-CoA + NADH (R04739, EC 1.1.1.35). Catalysed by 3-hydroxyacyl-CoA dehydrogenase / enoyl-CoA hydratase / 3-hydroxybutyryl-CoA epimerase: fadJ; 3-hydroxyacyl-CoA dehydrogenase / enoyl-CoA hydratase / 3-hydroxybutyryl-CoA epimerase / enoyl-CoA isomerase: fadB.
8. 3-Oxotetradecanoyl-CoA <=> Lauroyl-CoA + Acetyl-CoA. Lauroyl-CoA + Acetyl-CoA <=> CoA + 3-Oxotetradecanoyl-CoA (R03858, EC 2.3.1.16). Catalysed by acetyl-CoA acyltransferase: fadI, fadA.
9. Lauroyl-CoA => 2-trans-Dodecenoyl-CoA. Lauroyl-CoA + FAD <=> 2-trans-Dodecenoyl-CoA + FADH2 (R03857, EC 1.3.99.-). Catalysed by acyl-CoA dehydrogenase: fadE.
10. 2-trans-Dodecenoyl-CoA <=> (S)-3-Hydroxydodecanoyl-CoA. (S)-3-Hydroxydodecanoyl-CoA <=> 2-trans-Dodecenoyl-CoA + H2O (R04170, EC 4.2.1.17). Catalysed by enoyl-CoA hydratase: LI66_10270; 3-hydroxyacyl-CoA dehydrogenase / enoyl-CoA hydratase / 3-hydroxybutyryl-CoA epimerase: fadJ; 3-hydroxyacyl-CoA dehydrogenase / enoyl-CoA hydratase / 3-hydroxybutyryl-CoA epimerase / enoyl-CoA isomerase: fadB.
11. (S)-3-Hydroxydodecanoyl-CoA <=> 3-Oxododecanoyl-CoA. (S)-3-Hydroxydodecanoyl-CoA + NAD+ <=> 3-Oxododecanoyl-CoA + NADH + H+ (R04741, EC 1.1.1.35). Catalysed by 3-hydroxyacyl-CoA dehydrogenase / enoyl-CoA hydratase / 3-hydroxybutyryl-CoA epimerase: fadJ; 3-hydroxyacyl-CoA dehydrogenase / enoyl-CoA hydratase / 3-hydroxybutyryl-CoA epimerase / enoyl-CoA isomerase: fadB.
12. 3-Oxododecanoyl-CoA <=> Decanoyl-CoA + Acetyl-CoA. Decanoyl-CoA + Acetyl-CoA <=> CoA + 3-Oxododecanoyl-CoA (R04742, EC 2.3.1.16). Catalysed by acetyl-CoA acyltransferase: fadI, fadA.
13. Decanoyl-CoA => trans-Dec-2-enoyl-CoA. Decanoyl-CoA + FAD <=> trans-Dec-2-enoyl-CoA + FADH2 (R04754, EC 1.3.99.-). Catalysed by acyl-CoA dehydrogenase: fadE.
14. trans-Dec-2-enoyl-CoA <=> (S)-Hydroxydecanoyl-CoA. (S)-Hydroxydecanoyl-CoA <=> trans-Dec-2-enoyl-CoA + H2O (R04744, EC 4.2.1.17). Catalysed by enoyl-CoA hydratase: LI66_10270; 3-hydroxyacyl-CoA dehydrogenase / enoyl-CoA hydratase / 3-hydroxybutyryl-CoA epimerase: fadJ; 3-hydroxyacyl-CoA dehydrogenase / enoyl-CoA hydratase / 3-hydroxybutyryl-CoA epimerase / enoyl-CoA isomerase: fadB.
15. (S)-Hydroxydecanoyl-CoA <=> 3-Oxodecanoyl-CoA. Reaction R04743. No gene is listed for this step.
16. 3-Oxodecanoyl-CoA <=> Octanoyl-CoA + Acetyl-CoA. Octanoyl-CoA + Acetyl-CoA <=> CoA + 3-Oxodecanoyl-CoA (R03778, EC 2.3.1.16). Catalysed by acetyl-CoA acyltransferase: fadI, fadA.
17. Octanoyl-CoA => trans-Oct-2-enoyl-CoA. Octanoyl-CoA + FAD <=> trans-Oct-2-enoyl-CoA + FADH2 (R03777, EC 1.3.99.-). Catalysed by acyl-CoA dehydrogenase: fadE.
18. trans-Oct-2-enoyl-CoA <=> (S)-3-Hydroxyoctanoyl-CoA. (S)-3-Hydroxyoctanoyl-CoA <=> trans-Oct-2-enoyl-CoA + H2O (R04746, EC 4.2.1.17). Catalysed by enoyl-CoA hydratase: LI66_10270; 3-hydroxyacyl-CoA dehydrogenase / enoyl-CoA hydratase / 3-hydroxybutyryl-CoA epimerase: fadJ; 3-hydroxyacyl-CoA dehydrogenase / enoyl-CoA hydratase / 3-hydroxybutyryl-CoA epimerase / enoyl-CoA isomerase: fadB.
19. (S)-3-Hydroxyoctanoyl-CoA <=> 3-Oxooctanoyl-CoA. (S)-3-Hydroxyoctanoyl-CoA + NAD+ <=> 3-Oxooctanoyl-CoA + NADH + H+ (R04745, EC 1.1.1.35). Catalysed by 3-hydroxyacyl-CoA dehydrogenase / enoyl-CoA hydratase / 3-hydroxybutyryl-CoA epimerase: fadJ; 3-hydroxyacyl-CoA dehydrogenase / enoyl-CoA hydratase / 3-hydroxybutyryl-CoA epimerase / enoyl-CoA isomerase: fadB.
20. 3-Oxooctanoyl-CoA <=> Hexanoyl-CoA + Acetyl-CoA. Hexanoyl-CoA + Acetyl-CoA <=> CoA + 3-Oxooctanoyl-CoA (R04747, EC 2.3.1.16). Catalysed by acetyl-CoA acyltransferase: fadI, fadA.
21. Hexanoyl-CoA => trans-Hex-2-enoyl-CoA. Hexanoyl-CoA + FAD <=> trans-Hex-2-enoyl-CoA + FADH2 (R04751, EC 1.3.99.-). Catalysed by acyl-CoA dehydrogenase: fadE.
22. trans-Hex-2-enoyl-CoA <=> (S)-Hydroxyhexanoyl-CoA. (S)-Hydroxyhexanoyl-CoA <=> trans-Hex-2-enoyl-CoA + H2O (R04749, EC 4.2.1.17). Catalysed by enoyl-CoA hydratase: LI66_10270; 3-hydroxyacyl-CoA dehydrogenase / enoyl-CoA hydratase / 3-hydroxybutyryl-CoA epimerase: fadJ; 3-hydroxyacyl-CoA dehydrogenase / enoyl-CoA hydratase / 3-hydroxybutyryl-CoA epimerase / enoyl-CoA isomerase: fadB.
23. (S)-Hydroxyhexanoyl-CoA <=> 3-Oxohexanoyl-CoA. (S)-Hydroxyhexanoyl-CoA + NAD+ <=> 3-Oxohexanoyl-CoA + NADH + H+ (R04748, EC 1.1.1.35). Catalysed by 3-hydroxyacyl-CoA dehydrogenase / enoyl-CoA hydratase / 3-hydroxybutyryl-CoA epimerase: fadJ; 3-hydroxyacyl-CoA dehydrogenase / enoyl-CoA hydratase / 3-hydroxybutyryl-CoA epimerase / enoyl-CoA isomerase: fadB.
24. 3-Oxohexanoyl-CoA <=> Butanoyl-CoA + Acetyl-CoA. Acetyl-CoA + Butanoyl-CoA <=> CoA + 3-Oxohexanoyl-CoA (R01177, EC 2.3.1.16, 2.3.1.9). Catalysed by acetyl-CoA C-acetyltransferase: LI66_18285; acetyl-CoA acyltransferase: fadI, fadA.
25. Butanoyl-CoA => Crotonoyl-CoA. Butanoyl-CoA + FAD <=> FADH2 + Crotonoyl-CoA (R01175, EC 1.3.99.-). Catalysed by acyl-CoA dehydrogenase: fadE.
26. Crotonoyl-CoA <=> (S)-3-Hydroxybutanoyl-CoA. (S)-3-Hydroxybutanoyl-CoA <=> Crotonoyl-CoA + H2O (R03026, EC 4.2.1.17). Catalysed by enoyl-CoA hydratase: LI66_10270; 3-hydroxyacyl-CoA dehydrogenase / enoyl-CoA hydratase / 3-hydroxybutyryl-CoA epimerase: fadJ; 3-hydroxyacyl-CoA dehydrogenase / enoyl-CoA hydratase / 3-hydroxybutyryl-CoA epimerase / enoyl-CoA isomerase: fadB.
27. (S)-3-Hydroxybutanoyl-CoA <=> Acetoacetyl-CoA. (S)-3-Hydroxybutanoyl-CoA + NAD+ <=> Acetoacetyl-CoA + NADH + H+ (R01975, EC 1.1.1.35). Catalysed by 3-hydroxyacyl-CoA dehydrogenase / enoyl-CoA hydratase / 3-hydroxybutyryl-CoA epimerase: fadJ; 3-hydroxyacyl-CoA dehydrogenase / enoyl-CoA hydratase / 3-hydroxybutyryl-CoA epimerase / enoyl-CoA isomerase: fadB.
28. Acetoacetyl-CoA <=> Acetyl-CoA. 2 Acetyl-CoA <=> CoA + Acetoacetyl-CoA (R00238, EC 2.3.1.16, 2.3.1.9). Catalysed by acetyl-CoA C-acetyltransferase: LI66_18285; acetyl-CoA acyltransferase: fadI, fadA.

## Further reactions
* Hexadecanoic acid <=> Palmitoyl-CoA. ATP + Hexadecanoic acid + CoA <=> AMP + Palmitoyl-CoA + Diphosphate (R01280, EC 6.2.1.3). Catalysed by long-chain-fatty-acid---CoA ligase: LI66_13025.
* (S)-3-Hydroxybutanoyl-CoA <=> (R)-3-Hydroxybutanoyl-CoA (R03276, EC 5.1.2.3). Catalysed by 3-hydroxyacyl-CoA dehydrogenase / enoyl-CoA hydratase / 3-hydroxybutyryl-CoA epimerase: fadJ; 3-hydroxyacyl-CoA dehydrogenase / enoyl-CoA hydratase / 3-hydroxybutyryl-CoA epimerase / enoyl-CoA isomerase: fadB.
* Acyl-carrier protein + Long-chain fatty acid <=> Long-chain acyl-[acyl-carrier protein]. ATP + Long-chain fatty acid + Acyl-carrier protein <=> AMP + Diphosphate + Long-chain acyl-[acyl-carrier protein] (R01406, EC 6.2.1.20). Catalysed by acyl-[acyl-carrier-protein]-phospholipid O-acyltransferase / long-chain-fatty-acid--[acyl-carrier-protein] ligase: LI66_18180.
* cis,cis-3,6-Dodecadienoyl-CoA <=> trans,cis-Lauro-2,6-dienoyl-CoA (R04756, EC 5.3.3.8). Catalysed by 3-hydroxyacyl-CoA dehydrogenase / enoyl-CoA hydratase / 3-hydroxybutyryl-CoA epimerase / enoyl-CoA isomerase: fadB.
* Primary alcohol <=> Aldehyde. Primary alcohol + NAD+ <=> Aldehyde + NADH + H+ (R00623, EC 1.1.1.1). Catalysed by alcohol dehydrogenase: LI66_22400; S-(hydroxymethyl)glutathione dehydrogenase / alcohol dehydrogenase: LI66_10525, LI66_19055; acetaldehyde dehydrogenase / alcohol dehydrogenase: LI66_12395; alcohol dehydrogenase, propanol-preferring: adhP (LI66_11135).
* Aldehyde <=> Fatty acid. Aldehyde + NAD+ + H2O <=> Fatty acid + NADH + H+ (R00631, EC 1.2.1.3). Catalysed by aldehyde dehydrogenase (NAD+): LI66_02935.
* Oxidized rubredoxin => Reduced rubredoxin. 2 Reduced rubredoxin + NAD+ + H+ <=> 2 Oxidized rubredoxin + NADH (R02000, EC 1.18.1.3). Catalysed by 3-phenylpropionate/trans-cinnamate dioxygenase ferredoxin reductase component: LI66_18670.

## Modules complete in this genome
* beta-Oxidation, acyl-CoA synthesis (M00086)
* beta-Oxidation (M00087)
